One subsystem of iJN678_acetate_mutant (SBGlab/PROMICON), a genome-scale metabolic model of an organism or community that the file does not name: 7 reactions and 5 genes.
The model file names no subsystems; reactions are grouped by the subsystem or pathway that their identifiers have in BiGG, VMH, KEGG or MetaCyc, so a group may be only a fragment of its pathway.

- Homogentisate + H+ + Phytyl diphosphate -> CO2 + Diphosphate + 2-Methyl-6-phytylquinol in the cytosol. Homogenitisate phytyltransferase (EC 2.5.1.115), encoded by SGL_RS08065.
- S-Adenosyl-L-methionine + 2-Methyl-6-phytylquinol <-> H+ + S-Adenosyl-L-homocysteine + 2,3-Dimethyl-5-phytylquinol in the cytosol. 2-methyl-6-phytylbenzoquinone methyltransferase (EC 2.1.1.295), encoded by SGL_RS11800.
- 2,3-Dimethyl-5-phytylquinol <-> Gamma-Tocopherol in the cytosol. Tocopherol cyclase (g) (EC 5.5.1.24), encoded by SGL_RS08070.
- S-Adenosyl-L-methionine + Gamma-Tocopherol <-> H+ + S-Adenosyl-L-homocysteine + Alpha-Tocopherol in the cytosol. Tocopherol O-methyltransferase (EC 2.1.1.95), encoded by SGL_RS15350.
- S-Adenosyl-L-methionine + Delta-Tocopherol <-> H+ + S-Adenosyl-L-homocysteine + Beta-Tocopherol in the cytosol. Tocopherol O-methyltransferase(2) (EC 2.1.1.95), encoded by SGL_RS15350.
- 2-Methyl-6-phytylquinol -> Delta-Tocopherol in the cytosol. Tocopherol cyclase (d) (EC 5.5.1.24), encoded by SGL_RS08070.
- 2 Oxidized ferredoxin + Phytyl diphosphate + 1,4-Dihydroxy-2-naphthoate -> H+ + CO2 + Diphosphate + 2 Reduced ferredoxin + Demethylphylloquinone in the cytosol. 1,4-dihydroxy-2-naphthoate phytyltransferase, encoded by SGL_RS09385.

Genes: SGL_RS08065, SGL_RS11800, SGL_RS08070, SGL_RS15350, SGL_RS09385

Subsystem: Ubiquinone and other pterpenoids biosynthesis